# Fatty acid metabolism - Salvelinus fontinalis (brook trout) (part 2 of 2)
KEGG pathway sfon01212
Organism: Salvelinus fontinalis (brook trout) (Eukaryotes > Animals > Fishes > other Teleostei)
The steps and any description are KEGG's general ones. This genome's genes are matched to them by orthology.

[beta-Oxidation (module M00087, complete in this genome)]
25. Butanoyl-CoA <=> Crotonoyl-CoA. Butanoyl-CoA + FAD <=> FADH2 + Crotonoyl-CoA (R01175, EC 1.3.3.6, 1.3.8.1, 1.3.8.7). Catalysed by acyl-CoA oxidase: 129837964, 129839251, acox3; butyryl-CoA dehydrogenase: acads; acyl-CoA dehydrogenase: acadm; short-chain 2-methylacyl-CoA dehydrogenase: 129845836, 129845967.
26. Crotonoyl-CoA <=> (S)-3-Hydroxybutanoyl-CoA. (S)-3-Hydroxybutanoyl-CoA <=> Crotonoyl-CoA + H2O (R03026, EC 4.2.1.17). Catalysed by enoyl-CoA hydratase: echs1; enoyl-CoA hydratase / 3-hydroxyacyl-CoA dehydrogenase / 3,2-trans-enoyl-CoA isomerase: ehhadh; enoyl-CoA hydratase / long-chain 3-hydroxyacyl-CoA dehydrogenase: hadhab, 129813139.
27. (S)-3-Hydroxybutanoyl-CoA <=> Acetoacetyl-CoA. (S)-3-Hydroxybutanoyl-CoA + NAD+ <=> Acetoacetyl-CoA + NADH + H+ (R01975, EC 1.1.1.35). Catalysed by 3-hydroxyacyl-CoA dehydrogenase: 129845922, 129845923; enoyl-CoA hydratase / 3-hydroxyacyl-CoA dehydrogenase / 3,2-trans-enoyl-CoA isomerase: ehhadh.
28. Acetoacetyl-CoA <=> Acetyl-CoA. 2 Acetyl-CoA <=> CoA + Acetoacetyl-CoA (R00238, EC 2.3.1.16, 2.3.1.9). Catalysed by acetyl-CoA C-acetyltransferase: acat2, acat1; acetyl-CoA acyltransferase 2: acaa2, 129853715; acetyl-CoA acyltransferase: hadhb; acetyl-CoA acyltransferase 1: 129847381.

[Fatty acid elongation in mitochondria (module M00085, complete in this genome)]
1. Acyl-CoA + Acetyl-CoA => 3-Oxoacyl-CoA. Acyl-CoA + Acetyl-CoA <=> CoA + 3-Oxoacyl-CoA (R00391, EC 2.3.1.16). Catalysed by acetyl-CoA acyltransferase 2: acaa2, 129853715; acetyl-CoA acyltransferase: hadhb.
2. 3-Oxoacyl-CoA => (3S)-3-Hydroxyacyl-CoA. (3S)-3-Hydroxyacyl-CoA + NAD+ <=> 3-Oxoacyl-CoA + NADH + H+ (R01778, EC 1.1.1.211, 1.1.1.35). Catalysed by 3-hydroxyacyl-CoA dehydrogenase: 129845922, 129845923; enoyl-CoA hydratase / long-chain 3-hydroxyacyl-CoA dehydrogenase: hadhab, 129813139.
3. (3S)-3-Hydroxyacyl-CoA => trans-2,3-Dehydroacyl-CoA. (3S)-3-Hydroxyacyl-CoA <=> trans-2,3-Dehydroacyl-CoA + H2O (R02685, EC 4.2.1.17). Catalysed by enoyl-CoA hydratase: echs1; enoyl-CoA hydratase / long-chain 3-hydroxyacyl-CoA dehydrogenase: hadhab, 129813139.
4. trans-2,3-Dehydroacyl-CoA => Acyl-CoA. Acyl-CoA + NADP+ <=> trans-2,3-Dehydroacyl-CoA + NADPH + H+ (R07162, EC 1.3.1.38). Catalysed by mitochondrial enoyl-[acyl-carrier protein] reductase / trans-2-enoyl-CoA reductase: 129825039, mecr.
5. From the substrate of step 1: Butanoyl-CoA + Acetyl-CoA <=> 3-Oxohexanoyl-CoA. Reaction R01177 (acat2, acat1, acaa2, 129853715, hadhb, 129847381), as in step 24 of module M00087.
6. 3-Oxohexanoyl-CoA <=> (S)-Hydroxyhexanoyl-CoA. Reaction R04748 (129845922, 129845923, ehhadh, hadhab, 129813139), as in step 23 of module M00087.
7. (S)-Hydroxyhexanoyl-CoA <=> trans-Hex-2-enoyl-CoA. Reaction R04749 (echs1, ehhadh, hadhab, 129813139), as in step 22 of module M00087.
8. trans-Hex-2-enoyl-CoA => Hexanoyl-CoA. trans-Hex-2-enoyl-CoA + NADPH + H+ <=> Hexanoyl-CoA + NADP+ (R06985, EC 1.3.1.38). Catalysed by mitochondrial enoyl-[acyl-carrier protein] reductase / trans-2-enoyl-CoA reductase: 129825039, mecr.
9. Hexanoyl-CoA + Acetyl-CoA <=> 3-Oxooctanoyl-CoA. Reaction R04747 (acaa2, 129853715, hadhb, 129847381), as in step 20 of module M00087.
10. 3-Oxooctanoyl-CoA <=> (S)-3-Hydroxyoctanoyl-CoA. Reaction R04745 (129845922, 129845923, ehhadh, hadhab, 129813139), as in step 19 of module M00087.
11. (S)-3-Hydroxyoctanoyl-CoA <=> trans-Oct-2-enoyl-CoA. Reaction R04746 (echs1, ehhadh, hadhab, 129813139), as in step 18 of module M00087.
12. trans-Oct-2-enoyl-CoA => Octanoyl-CoA. Octanoyl-CoA + NADP+ <=> trans-Oct-2-enoyl-CoA + NADPH + H+ (R03776, EC 1.3.1.38). Catalysed by mitochondrial enoyl-[acyl-carrier protein] reductase / trans-2-enoyl-CoA reductase: 129825039, mecr.
13. Octanoyl-CoA + Acetyl-CoA <=> 3-Oxodecanoyl-CoA. Reaction R03778 (acaa2, 129853715, hadhb, 129847381), as in step 16 of module M00087.
14. 3-Oxodecanoyl-CoA <=> (S)-Hydroxydecanoyl-CoA. Reaction R04743 (129845922, 129845923, ehhadh, hadhab, 129813139), as in step 15 of module M00087.
15. (S)-Hydroxydecanoyl-CoA <=> trans-Dec-2-enoyl-CoA. Reaction R04744 (echs1, ehhadh, hadhab, 129813139), as in step 14 of module M00087.
16. trans-Dec-2-enoyl-CoA => Decanoyl-CoA. Decanoyl-CoA + NADP+ <=> trans-Dec-2-enoyl-CoA + NADPH + H+ (R04753, EC 1.3.1.38). Catalysed by mitochondrial enoyl-[acyl-carrier protein] reductase / trans-2-enoyl-CoA reductase: 129825039, mecr.
17. Decanoyl-CoA + Acetyl-CoA <=> 3-Oxododecanoyl-CoA. Reaction R04742 (acaa2, 129853715, hadhb, 129847381), as in step 12 of module M00087.
18. 3-Oxododecanoyl-CoA <=> (S)-3-Hydroxydodecanoyl-CoA. Reaction R04741 (129845922, 129845923, ehhadh, hadhab, 129813139), as in step 11 of module M00087.
19. (S)-3-Hydroxydodecanoyl-CoA <=> 2-trans-Dodecenoyl-CoA. Reaction R04170 (echs1, ehhadh, hadhab, 129813139), as in step 10 of module M00087.
20. 2-trans-Dodecenoyl-CoA => Lauroyl-CoA. Lauroyl-CoA + NADP+ <=> 2-trans-Dodecenoyl-CoA + NADPH + H+ (R03856, EC 1.3.1.38). Catalysed by mitochondrial enoyl-[acyl-carrier protein] reductase / trans-2-enoyl-CoA reductase: 129825039, mecr.
21. Lauroyl-CoA + Acetyl-CoA <=> 3-Oxotetradecanoyl-CoA. Reaction R03858 (acaa2, 129853715, hadhb, 129847381), as in step 8 of module M00087.
22. 3-Oxotetradecanoyl-CoA <=> (S)-3-Hydroxytetradecanoyl-CoA. Reaction R04739 (129845922, 129845923, ehhadh, hadhab, 129813139), as in step 7 of module M00087.
23. (S)-3-Hydroxytetradecanoyl-CoA <=> trans-Tetradec-2-enoyl-CoA. Reaction R04740 (echs1, ehhadh, hadhab, 129813139), as in step 6 of module M00087.
24. trans-Tetradec-2-enoyl-CoA => Tetradecanoyl-CoA. Tetradecanoyl-CoA + NADP+ <=> trans-Tetradec-2-enoyl-CoA + NADPH + H+ (R03989, EC 1.3.1.38). Catalysed by mitochondrial enoyl-[acyl-carrier protein] reductase / trans-2-enoyl-CoA reductase: 129825039, mecr.
25. Tetradecanoyl-CoA + Acetyl-CoA <=> 3-Oxopalmitoyl-CoA. Reaction R03991 (acaa2, 129853715, hadhb, 129847381), as in step 4 of module M00087.
26. 3-Oxopalmitoyl-CoA <=> (S)-3-Hydroxyhexadecanoyl-CoA. Reaction R04737 (129845922, 129845923, ehhadh, hadhab, 129813139), as in step 3 of module M00087.
27. (S)-3-Hydroxyhexadecanoyl-CoA <=> trans-Hexadec-2-enoyl-CoA. Reaction R04738 (echs1, ehhadh, hadhab, 129813139), as in step 2 of module M00087.
28. trans-Hexadec-2-enoyl-CoA => Palmitoyl-CoA. Palmitoyl-CoA + NADP+ <=> trans-Hexadec-2-enoyl-CoA + NADPH + H+ (R01278, EC 1.3.1.38). Catalysed by mitochondrial enoyl-[acyl-carrier protein] reductase / trans-2-enoyl-CoA reductase: 129825039, mecr.

[beta-Oxidation, peroxisome, VLCFA (module M00861, complete in this genome)]
1. (6Z,9Z,12Z,15Z,18Z,21Z)-Tetracosahexaenoyl-CoA => (2E,6Z,9Z,12Z,15Z,18Z,21Z)-Tetracosaheptaenoyl-CoA. (6Z,9Z,12Z,15Z,18Z,21Z)-Tetracosahexaenoyl-CoA + Oxygen <=> (2E,6Z,9Z,12Z,15Z,18Z,21Z)-Tetracosaheptaenoyl-CoA + Hydrogen peroxide (R07934, EC 1.3.3.6). Catalysed by acyl-CoA oxidase: 129837964, 129839251, acox3.
2. (2E,6Z,9Z,12Z,15Z,18Z,21Z)-Tetracosaheptaenoyl-CoA => (3R,6Z,9Z,12Z,15Z,18Z,21Z)-3-Hydroxytetracosahexaenoyl-CoA. (3R,6Z,9Z,12Z,15Z,18Z,21Z)-3-Hydroxytetracosahexaenoyl-CoA <=> (2E,6Z,9Z,12Z,15Z,18Z,21Z)-Tetracosaheptaenoyl-CoA + H2O (R07935, EC 4.2.1.119). Catalysed by (3R)-3-hydroxyacyl-CoA dehydrogenase / 3a,7a,12a-trihydroxy-5b-cholest-24-enoyl-CoA hydratase / enoyl-CoA hydratase 2: hsd17b4 (129853081).
3. (3R,6Z,9Z,12Z,15Z,18Z,21Z)-3-Hydroxytetracosahexaenoyl-CoA => (6Z,9Z,12Z,15Z,18Z,21Z)-3-Oxotetracosahexaenoyl-CoA. (3R,6Z,9Z,12Z,15Z,18Z,21Z)-3-Hydroxytetracosahexaenoyl-CoA + NAD+ <=> (6Z,9Z,12Z,15Z,18Z,21Z)-3-Oxotetracosahexaenoyl-CoA + NADH + H+ (R07936, EC 1.1.1.-). Catalysed by (3R)-3-hydroxyacyl-CoA dehydrogenase / 3a,7a,12a-trihydroxy-5b-cholest-24-enoyl-CoA hydratase / enoyl-CoA hydratase 2: hsd17b4.
4. (6Z,9Z,12Z,15Z,18Z,21Z)-3-Oxotetracosahexaenoyl-CoA => (4Z,7Z,10Z,13Z,16Z,19Z)-Docosahexaenoyl-CoA. (4Z,7Z,10Z,13Z,16Z,19Z)-Docosahexaenoyl-CoA + Acetyl-CoA <=> CoA + (6Z,9Z,12Z,15Z,18Z,21Z)-3-Oxotetracosahexaenoyl-CoA (R07937, EC 2.3.1.16, 2.3.1.176). Catalysed by acetyl-CoA acyltransferase 1: 129847381; sterol carrier protein 2: scp2a (129813592).
5. New starting compound: (6Z,9Z,12Z,15Z,18Z)-Tetracosapentaenoyl-CoA => (2E,6Z,9Z,12Z,15Z,18Z)-Tetracosahexaenoyl-CoA. (6Z,9Z,12Z,15Z,18Z)-Tetracosapentaenoyl-CoA + Oxygen <=> (2E,6Z,9Z,12Z,15Z,18Z)-Tetracosahexaenoyl-CoA + Hydrogen peroxide (R07950, EC 1.3.3.6). Catalysed by acyl-CoA oxidase: 129837964, 129839251, acox3.
6. (2E,6Z,9Z,12Z,15Z,18Z)-Tetracosahexaenoyl-CoA => (3R,6Z,9Z,12Z,15Z,18Z)-3-Hydroxytetracosapentaenoyl-CoA. (3R,6Z,9Z,12Z,15Z,18Z)-3-Hydroxytetracosapentaenoyl-CoA <=> (2E,6Z,9Z,12Z,15Z,18Z)-Tetracosahexaenoyl-CoA + H2O (R07951, EC 4.2.1.119). Catalysed by (3R)-3-hydroxyacyl-CoA dehydrogenase / 3a,7a,12a-trihydroxy-5b-cholest-24-enoyl-CoA hydratase / enoyl-CoA hydratase 2: hsd17b4.
7. (3R,6Z,9Z,12Z,15Z,18Z)-3-Hydroxytetracosapentaenoyl-CoA => (6Z,9Z,12Z,15Z,18Z)-3-Oxotetracosapentaenoyl-CoA. (3R,6Z,9Z,12Z,15Z,18Z)-3-Hydroxytetracosapentaenoyl-CoA + NAD+ <=> (6Z,9Z,12Z,15Z,18Z)-3-Oxotetracosapentaenoyl-CoA + NADH + H+ (R07952, EC 1.1.1.-). Catalysed by (3R)-3-hydroxyacyl-CoA dehydrogenase / 3a,7a,12a-trihydroxy-5b-cholest-24-enoyl-CoA hydratase / enoyl-CoA hydratase 2: hsd17b4.
8. (6Z,9Z,12Z,15Z,18Z)-3-Oxotetracosapentaenoyl-CoA => (4Z,7Z,10Z,13Z,16Z)-Docosapentaenoyl-CoA. (4Z,7Z,10Z,13Z,16Z)-Docosapentaenoyl-CoA + Acetyl-CoA <=> CoA + (6Z,9Z,12Z,15Z,18Z)-3-Oxotetracosapentaenoyl-CoA (R07953, EC 2.3.1.16, 2.3.1.176). Catalysed by acetyl-CoA acyltransferase 1: 129847381; sterol carrier protein 2: scp2a.

[Fatty acid biosynthesis, initiation (module M00082, complete in this genome)]
1. Acetyl-CoA => Malonyl-CoA. ATP + Acetyl-CoA + HCO3- <=> ADP + Orthophosphate + Malonyl-CoA (R00742, EC 6.4.1.2). Catalysed by acetyl-CoA carboxylase / biotin carboxylase 1: acaca (129815326), 129868818.
2. Malonyl-CoA => Malonyl-[acyl-carrier protein]. Malonyl-CoA + Acyl-carrier protein <=> CoA + Malonyl-[acyl-carrier protein] (R01626, EC 2.3.1.39, 2.3.1.85). Catalysed by [acyl-carrier-protein] S-malonyltransferase: mcat (129865131); fatty acid synthase, animal type: 129828887, 129862299.
3. From the substrate of step 1: Acetyl-CoA => Acetyl-[acyl-carrier protein]. Acetyl-CoA + Acyl-carrier protein <=> CoA + Acetyl-[acyl-carrier protein] (R01624, EC 2.3.1.85). Catalysed by fatty acid synthase, animal type: 129828887, 129862299.
4. Acetyl-[acyl-carrier protein] + Malonyl-[acyl-carrier protein] => Acetoacetyl-[acp]. Reaction R04355 (129828887, 129862299, oxsm), as in step 1 of module M00083.

[Further reactions]
Hexadecanoic acid => Palmitoyl-CoA. ATP + Hexadecanoic acid + CoA <=> AMP + Palmitoyl-CoA + Diphosphate (R01280, EC 6.2.1.3). Catalysed by long-chain-fatty-acid---CoA ligase: 129814179, 129816538, 129820953, 129823654, 129826285, 129827574, 129831809, 129841021, 129853546, acsl5 (129854994), acsl1a (129855752), 129858685, 129868200, 129868528; long-chain-fatty-acid---CoA ligase: 129810633, 129826085, 129853269, 129855579.
Hexadecanoyl-[acp] => Hexadecanoic acid. Hexadecanoyl-[acp] + H2O <=> Acyl-carrier protein + Hexadecanoic acid (R01706, EC 2.3.1.85). Catalysed by fatty acid synthase, animal type: 129828887, 129862299.
Hexadecanoyl-[acp] => 3-Oxostearoyl-[acp]. Hexadecanoyl-[acp] + Malonyl-[acyl-carrier protein] <=> 3-Oxostearoyl-[acp] + Acyl-carrier protein + CO2 (R07762, EC 2.3.1.179, 2.3.1.199). Catalysed by 3-oxoacyl-[acyl-carrier-protein] synthase II: oxsm; elongation of very long chain fatty acids protein 6: 129827962, 129829261, elovl6l (129852174), 129856991, elovl6 (129858270).
Palmitoyl-CoA => Hexadecanoic acid. Palmitoyl-CoA + H2O <=> CoA + Hexadecanoic acid (R01274, EC 3.1.2.22). Catalysed by palmitoyl-protein thioesterase: 129819561, 129819656, 129831321, 129831371, 129837253.
Palmitoyl-CoA => 3-Oxostearoyl-CoA. Malonyl-CoA + Palmitoyl-CoA <=> 3-Oxostearoyl-CoA + CoA + CO2 (R07758, EC 2.3.1.199). Catalysed by elongation of very long chain fatty acids protein 6: 129827962, 129829261, elovl6l, 129856991, elovl6.
3-Oxostearoyl-CoA => 3-Hydroxyoctadecanoyl-CoA. 3-Oxostearoyl-CoA + NADPH + H+ <=> 3-Hydroxyoctadecanoyl-CoA + NADP+ (R07759, EC 1.1.1.330). Catalysed by 17beta-estradiol 17-dehydrogenase / very-long-chain 3-oxoacyl-CoA reductase: 129850474, 129862791, hsd20b2 (129868486).
3-Hydroxyoctadecanoyl-CoA => (2E)-Octadecenoyl-CoA. 3-Hydroxyoctadecanoyl-CoA <=> (2E)-Octadecenoyl-CoA + H2O (R07760, EC 4.2.1.134). Catalysed by very-long-chain (3R)-3-hydroxyacyl-CoA dehydratase: 129816601, 129821112, 129822768, 129834838, 129834839, hacd4 (129835124), 129841827, 129859394.
(2E)-Octadecenoyl-CoA => Stearoyl-CoA. (2E)-Octadecenoyl-CoA + NADPH + H+ <=> Stearoyl-CoA + NADP+ (R07761, EC 1.3.1.93). Catalysed by very-long-chain enoyl-CoA reductase: 129813678, tecrl2a (129822911), 129827929, 129833527, tecrb (129839409), 129858956.
Links Stearoyl-CoA and Oleoyl-CoA. Stearoyl-CoA + 2 Ferrocytochrome b5 + Oxygen + 2 H+ <=> Oleoyl-CoA + 2 Ferricytochrome b5 + 2 H2O (R02222, EC 1.14.19.1). Catalysed by stearoyl-CoA desaturase (Delta-9 desaturase): 129818779, 129836509, 129859093, scd (129864177).
Linoleoyl-CoA => gamma-Linolenoyl-CoA. Linoleoyl-CoA + 2 Ferrocytochrome b5 + Oxygen + 2 H+ <=> gamma-Linolenoyl-CoA + 2 Ferricytochrome b5 + 2 H2O (R03814, EC 1.14.19.3). Catalysed by acyl-CoA 6-desaturase (Delta-6 desaturase): 129854898, 129856194, 129856195, 129856196.
(9Z,12Z,15Z)-Octadecatrienoyl-CoA => (6Z,9Z,12Z,15Z)-Octadecatetraenoyl-CoA. (9Z,12Z,15Z)-Octadecatrienoyl-CoA + 2 Ferrocytochrome b5 + Oxygen + 2 H+ <=> (6Z,9Z,12Z,15Z)-Octadecatetraenoyl-CoA + 2 Ferricytochrome b5 + 2 H2O (R07933, EC 1.14.19.3). Catalysed by acyl-CoA 6-desaturase (Delta-6 desaturase): 129854898, 129856194, 129856195, 129856196.
Oleoyl-CoA => (6Z,9Z)-Octadecadienoyl-CoA. Oleoyl-CoA + 2 Ferrocytochrome b5 + Oxygen + 2 H+ <=> (6Z,9Z)-Octadecadienoyl-CoA + 2 Ferricytochrome b5 + 2 H2O (R12167, EC 1.14.19.3). Catalysed by acyl-CoA 6-desaturase (Delta-6 desaturase): 129854898, 129856194, 129856195, 129856196.
L-Palmitoylcarnitine => Palmitoyl-CoA. Palmitoyl-CoA + L-Carnitine <=> CoA + L-Palmitoylcarnitine (R01923, EC 2.3.1.21). Catalysed by carnitine O-palmitoyltransferase 1, liver isoform: cpt1a2b (129823798), 129834176, 129855451, 129862231, cpt1ab (129862882), 129866962; carnitine O-palmitoyltransferase 2: cpt2 (129810790).
(9Z,12Z,15Z,18Z,21Z)-Tetracosapentaenoyl-CoA => (6Z,9Z,12Z,15Z,18Z,21Z)-Tetracosahexaenoyl-CoA. (9Z,12Z,15Z,18Z,21Z)-Tetracosapentaenoyl-CoA + 2 Ferrocytochrome b5 + Oxygen + 2 H+ <=> (6Z,9Z,12Z,15Z,18Z,21Z)-Tetracosahexaenoyl-CoA + 2 Ferricytochrome b5 + 2 H2O (R11110, EC 1.14.19.3). Catalysed by acyl-CoA 6-desaturase (Delta-6 desaturase): 129854898, 129856194, 129856195, 129856196.
(9Z,12Z,15Z,18Z)-Tetracosatetraenoyl-CoA => (6Z,9Z,12Z,15Z,18Z)-Tetracosapentaenoyl-CoA. (9Z,12Z,15Z,18Z)-Tetracosatetraenoyl-CoA + 2 Ferrocytochrome b5 + Oxygen + 2 H+ <=> (6Z,9Z,12Z,15Z,18Z)-Tetracosapentaenoyl-CoA + 2 Ferricytochrome b5 + 2 H2O (R11111, EC 1.14.19.3). Catalysed by acyl-CoA 6-desaturase (Delta-6 desaturase): 129854898, 129856194, 129856195, 129856196.
Icosenoyl-CoA => (8Z,11Z)-Icosadienoyl-CoA. Icosenoyl-CoA + 2 Ferrocytochrome b5 + Oxygen + 2 H+ <=> (8Z,11Z)-Icosadienoyl-CoA + 2 Ferricytochrome b5 + 2 H2O (R12168, EC 1.14.19.3). Catalysed by acyl-CoA 6-desaturase (Delta-6 desaturase): 129854898, 129856194, 129856195, 129856196.
(11Z,14Z,17Z)-Icosatrienoyl-CoA => (8Z,11Z,14Z,17Z)-Icosatetraenoyl-CoA. (11Z,14Z,17Z)-Icosatrienoyl-CoA + 2 Ferrocytochrome b5 + Oxygen + 2 H+ <=> (8Z,11Z,14Z,17Z)-Icosatetraenoyl-CoA + 2 Ferricytochrome b5 + 2 H2O (R12170, EC 1.14.19.3). Catalysed by acyl-CoA 6-desaturase (Delta-6 desaturase): 129854898, 129856194, 129856195, 129856196.
(11Z,14Z)-Icosadienoyl-CoA => 8,11,14-Eicosatrienoyl-CoA. (11Z,14Z)-Icosadienoyl-CoA + 2 Ferrocytochrome b5 + Oxygen + 2 H+ <=> 8,11,14-Eicosatrienoyl-CoA + 2 Ferricytochrome b5 + 2 H2O (R12171, EC 1.14.19.3). Catalysed by acyl-CoA 6-desaturase (Delta-6 desaturase): 129854898, 129856194, 129856195, 129856196.
Malonate => Malonyl-CoA. ATP + Malonate + CoA <=> AMP + Diphosphate + Malonyl-CoA (R12300, EC 6.2.1.76, 6.2.1.-). Catalysed by malonyl-CoA/methylmalonyl-CoA synthetase: 129834381.

[Other genes on the map]
elovl2 (129823044): (RefSeq) elongation of very long chain fatty acids protein 2 isoform X1 [K10205; EC 2.3.1.199]
elovl5 (129828700): (RefSeq) elongation of very long chain fatty acids protein 5 [K10244; EC 2.3.1.199]
129860110: elongation of very long chain fatty acids protein 5-like [K10244; EC 2.3.1.199]
129811025: elongation of very long chain fatty acids protein 1-like [K10247; EC 2.3.1.199]
129814029: elongation of very long chain fatty acids protein 1-like [K10247; EC 2.3.1.199]
129824099: elongation of very long chain fatty acids protein 1-like [K10247; EC 2.3.1.199]
129867397: elongation of very long chain fatty acids protein 1-like [K10247; EC 2.3.1.199]
129811040: elongation of very long chain fatty acids protein 4-like [K10249; EC 2.3.1.199]
129814597: elongation of very long chain fatty acids protein 4-like [K10249; EC 2.3.1.199]
129825217: elongation of very long chain fatty acids protein 4-like [K10249; EC 2.3.1.199]
129846086: elongation of very long chain fatty acids protein 4-like [K10249; EC 2.3.1.199]
129856938: elongation of very long chain fatty acids protein 4-like [K10249; EC 2.3.1.199]
129867408: elongation of very long chain fatty acids protein 4-like [K10249; EC 2.3.1.199]
129818991: elongation of very long chain fatty acids protein 7-like [K10250; EC 2.3.1.199]
129826750: elongation of very long chain fatty acids protein 7-like isoform X1 [K10250; EC 2.3.1.199]
129853795: elongation of very long chain fatty acids protein 7-like [K10250; EC 2.3.1.199]
hsd17b8 (129831231): (RefSeq) estradiol 17-beta-dehydrogenase 8 [K13370; EC 1.1.1.62, 1.1.1.239]

[Modules complete in this genome]
beta-Oxidation, acyl-CoA synthesis (M00086)
Fatty acid elongation in endoplasmic reticulum (M00415)
Fatty acid biosynthesis, initiation (M00082)
Fatty acid biosynthesis, elongation (M00083)
Fatty acid elongation in mitochondria (M00085)
beta-Oxidation (M00087)
beta-Oxidation, peroxisome, VLCFA (M00861)
Fatty acid biosynthesis in mitochondria, animals (M00873)
